Cardiolipin Biosynthesis CL(a-13:0/i-14:0/i-14:0/i-12:0) (SMP0046048, PW046954)

Organism: Homo sapiens
Category: Disease

Summary
Cardiolipin (CL) is an important component of the inner mitochondrial membrane where it constitutes about 20% of the total lipid composition. It is essential for the optimal function of numerous enzymes that are involved in mitochondrial energy metabolism. (Wikipedia) Cardiolipin biosynthesis occurs mainly in the mitochondria, but there also exists an alternative synthesis route for CDP-diacylglycerol that takes place in the endoplasmic reticulum. This second route may supplement this pathway. All membrane-localized enzymes are coloured dark green in the image. First, dihydroxyacetone phosphate (or glycerone phosphate) from glycolysis is used by the cytosolic enzyme glycerol-3-phosphate dehydrogenase [NAD(+)] to synthesize sn-glycerol 3-phosphate. Second, the mitochondrial outer membrane enzyme glycerol-3-phosphate acyltransferase esterifies an acyl-group to the sn-1 position of sn-glycerol 3-phosphate to form 1-acyl-sn-glycerol 3-phosphate (lysophosphatidic acid or LPA). Third, the enzyme 1-acyl-sn-glycerol-3-phosphate acyltransferase converts LPA into phosphatidic acid (PA or 1,2-diacyl-sn-glycerol 3-phosphate) by esterifying an acyl-group to the sn-2 position of the glycerol backbone. PA is then transferred to the inner mitochondrial membrane to continue cardiolipin synthesis. Fourth, magnesium-dependent phosphatidate cytidylyltransferase catalyzes the conversion of PA into CDP-diacylglycerol. Fifth, CDP-diacylglycerol--glycerol-3-phosphate 3-phosphatidyltransferase synthesizes phosphatidylglycerophosphate (PGP). Sixth, phosphatidylglycerophosphatase and protein-tyrosine phosphatase dephosphorylates PGP to form phosphatidylglycerol (PG). Last, cardiolipin synthase catalyzes the synthesis of cardiolipin by transferring a phosphatidyl group from a second CDP-diacylglycerol to PG. It requires a divalent metal cation cofactor. Newly synthesized cardiolipins undergo remodeling, a process carried out by the enzyme tafazzin. A mutated tafazzin gene disrupts this post-synthetic remodeling and causes Barth syndrome (BTHS), an X-linked human disease (PMID: 16973164). BTHS patients seem to lack acyl specificity and consequently, many potential cardiolipin species can exist (PMID: 16226238).

Reactions
1. NADH + Dihydroxyacetone phosphate + Hydrogen Ion => NAD + Glycerol 3-phosphate; catalysed by Glycerol-3-phosphate dehydrogenase [NAD(+)], cytoplasmic (GPD1)
2. Anteisotridecanoyl-CoA + Glycerol 3-phosphate => Coenzyme A + LPA(a-13:0/0:0); catalysed by Glycerol-3-phosphate acyltransferase 1, mitochondrial (GPAM)
3. LPA(a-13:0/0:0) + Isotetradecanoyl-CoA => Coenzyme A + PA(a-13:0/i-14:0); catalysed by 1-acyl-sn-glycerol-3-phosphate acyltransferase epsilon (AGPAT5)
4. Cytidine triphosphate + PA(a-13:0/i-14:0) => CDP-DG(a-13:0/i-14:0) + Pyrophosphate; catalysed by Phosphatidate cytidylyltransferase 2 (CDS2); EC 2.7.7.41
5. CDP-DG(a-13:0/i-14:0) + Glycerol 3-phosphate => Cytidine monophosphate + PGP(a-13:0/i-14:0); catalysed by CDP-diacylglycerol--glycerol-3-phosphate 3-phosphatidyltransferase, mitochondrial (PGS1); EC 2.7.8.5
6. Water + PGP(a-13:0/i-14:0) => PG(a-13:0/i-14:0) + Phosphate; catalysed by Phosphatidylglycerophosphatase and protein-tyrosine phosphatase 1 (PTPMT1)
7. CDP-DG(i-14:0/i-12:0) + PG(a-13:0/i-14:0) => Cytidine monophosphate + CL(a-13:0/i-14:0/i-14:0/i-12:0); catalysed by Cardiolipin synthase (CRLS1)

Linked pathways
Glycolysis via Dihydroxyacetone phosphate

Proteins
Phosphatidate cytidylyltransferase 2 (CDS2, O95674); Cardiolipin synthase (CRLS1, Q9UJA2); CDP-diacylglycerol--glycerol-3-phosphate 3-phosphatidyltransferase, mitochondrial (PGS1, Q32NB8); Glycerol-3-phosphate acyltransferase 1, mitochondrial (GPAM, Q9HCL2); Glycerol-3-phosphate dehydrogenase [NAD(+)], cytoplasmic (GPD1, P21695); Phosphatidylglycerophosphatase and protein-tyrosine phosphatase 1 (PTPMT1, Q8WUK0); 1-acyl-sn-glycerol-3-phosphate acyltransferase epsilon (AGPAT5, Q9NUQ2)

Metabolites
Anteisotridecanoyl-CoA; CDP-DG(a-13:0/i-14:0); CDP-DG(i-14:0/i-12:0); CL(a-13:0/i-14:0/i-14:0/i-12:0); Coenzyme A; Cytidine monophosphate; Cytidine triphosphate; Dihydroxyacetone phosphate; Glycerol 3-phosphate; Hydrogen Ion; Isotetradecanoyl-CoA; LPA(a-13:0/0:0); NAD; NADH; PA(a-13:0/i-14:0); PG(a-13:0/i-14:0); PGP(a-13:0/i-14:0); Phosphate; Pyrophosphate; Water

References
PMID 16678169, PMID 21173190, PMID 22409430, PMID 18238778, PMID 16460752, PMID 24549054, PMID 7772607, PMID 14702039, PMID 17974005